One subsystem of RM11 (cdanielmachado/yeast_36_strains), a genome-scale metabolic model of Saccharomyces cerevisiae S288C: 6 reactions and 4 genes.
The model file names no subsystems; reactions are grouped by the subsystem or pathway that their identifiers have in BiGG, VMH, KEGG or MetaCyc, so a group may be only a fragment of its pathway.

- Acetyl-CoA + 9 H+ + 3 Malonyl CoA + 6 NADPH → 3 CO2 + 3 CoA + 3 H2O + 6 NADP+ + Octanoyl-CoA (n-C8:0CoA) in the cytosol. Fatty acyl CoA synthase  n C80CoA   lumped reaction (EC 2.3.1.86), encoded by ACC1 and ACB1 and FAS2 and FAS1.
- 3 H+ + Malonyl CoA + 2 NADPH + Octanoyl-CoA (n-C8:0CoA) → CO2 + CoA + Decanoyl-CoA (n-C10:0CoA) + H2O + 2 NADP+ in the cytosol. Fatty acyl CoA synthase  n C100CoA (EC 2.3.1.86), encoded by ACC1 and ACB1 and FAS2 and FAS1.
- Decanoyl-CoA (n-C10:0CoA) + 3 H+ + Malonyl CoA + 2 NADPH → CO2 + CoA + Dodecanoyl-CoA (n-C12:0CoA) + H2O + 2 NADP+ in the cytosol. Fatty acyl CoA synthase  n C120CoA (EC 2.3.1.86), encoded by ACC1 and ACB1 and FAS2 and FAS1.
- Dodecanoyl-CoA (n-C12:0CoA) + 3 H+ + Malonyl CoA + 2 NADPH → CO2 + CoA + H2O + 2 NADP+ + Tetradecanoyl-CoA (n-C14:0CoA) in the cytosol. Fatty acyl CoA synthase  n C140CoA (EC 2.3.1.86), encoded by ACC1 and ACB1 and FAS2 and FAS1.
- 3 H+ + Malonyl CoA + 2 NADPH + Tetradecanoyl-CoA (n-C14:0CoA) → CO2 + CoA + H2O + 2 NADP+ + Palmitoyl-CoA (n-C16:0CoA) in the cytosol. Fatty acyl CoA synthase  n C160CoA (EC 2.3.1.86), encoded by ACC1 and ACB1 and FAS2 and FAS1.
- 3 H+ + Malonyl CoA + 2 NADPH + Palmitoyl-CoA (n-C16:0CoA) → CO2 + CoA + H2O + 2 NADP+ + Stearoyl-CoA (n-C18:0CoA) in the cytosol. Fatty acyl CoA synthase  n C180CoA (EC 2.3.1.86), encoded by ACC1 and ACB1 and FAS2 and FAS1.

Subsystem: Fatty acid elongation